Lactobacillus plantarum strain Nizo2877 (Tjmoutinho/Lactobacillus): Anthocyanin biosynthesis
Organism: Lactiplantibacillus plantarum
6 reactions and 1 gene.
The model file names no subsystems; reactions are grouped by the subsystem or pathway that their identifiers have in BiGG, VMH, KEGG or MetaCyc, so a group may be only a fragment of its pathway.

1. hydroxycinnamoyl-CoA:anthocyanidin 3,5-diglucoside 5-O-glucoside-6'''-O-hydroxycinnamoyltransferase (rxn07670_c), EC 2.3.1.153
   4-Coumaroyl-CoA + Pelargonin ⇌ CoA + Pelargonidin 3-O-beta-D-glucoside 5-O-(6-coumaroyl-beta-D-glucoside)  (cytosol)
   Genes: 1590_._155_._peg_._717

2. hydroxycinnamoyl-CoA:anthocyanidin 3,5-diglucoside 5-O-glucoside-6'''-O-hydroxycinnamoyltransferase (rxn07721_c), EC 2.3.1.153
   Caffeoyl-CoA + Cyanin ⇌ CoA + Cyanidin 3-glucoside 5-caffeoylglucoside  (cytosol)
   Genes: 1590_._155_._peg_._717

3. hydroxycinnamoyl-CoA:anthocyanidin 3,5-diglucoside 5-O-glucoside-6'''-O-hydroxycinnamoyltransferase (rxn07734_c), EC 2.3.1.153
   Caffeoyl-CoA + Delphin ⇌ CoA + Delphinidin 3-glucoside 5-caffoyl-glucoside  (cytosol)
   Genes: 1590_._155_._peg_._717

4. hydroxycinnamoyl-CoA:anthocyanidin 3,5-diglucoside 5-O-glucoside-6'''-O-hydroxycinnamoyltransferase (rxn07673_c), EC 2.3.1.153
   4-Coumaroyl-CoA + Delphin ⇌ CoA + Delphinidin 3-O-beta-D-glucoside 5-O-(6-coumaroyl-beta-D-glucoside)  (cytosol)
   Genes: 1590_._155_._peg_._717

5. hydroxycinnamoyl-CoA:anthocyanidin 3,5-diglucoside 5-O-glucoside-6'''-O-hydroxycinnamoyltransferase (rxn07720_c), EC 2.3.1.153
   Caffeoyl-CoA + Pelargonin ⇌ CoA + Pelargonidin 3-glucoside 5-caffeoylglucoside  (cytosol)
   Genes: 1590_._155_._peg_._717

6. hydroxycinnamoyl-CoA:anthocyanidin 3,5-diglucoside 5-O-glucoside-6'''-O-hydroxycinnamoyltransferase (rxn07672_c), EC 2.3.1.153
   4-Coumaroyl-CoA + Cyanin ⇌ CoA + Cyanidin 3-O-beta-D-glucoside 5-O-(6-coumaroyl-beta-D-glucoside)  (cytosol)
   Genes: 1590_._155_._peg_._717